One subsystem of 1947718.0 (lanl/friendlyNets), a genome-scale metabolic model of Treponema sp. UBA3862: 9 reactions and 4 genes.
The model file names no subsystems; reactions are grouped by the subsystem or pathway that their identifiers have in BiGG, VMH, KEGG or MetaCyc, so a group may be only a fragment of its pathway.

reaction | equation | compartment | EC | gene rule | PMID
ATP:2-amino-4-hydroxy-6-hydroxymethyl-7,8-dihydropteridine 6'-pyrophosphotransferase | 6-hydroxymethyl dihydropterin + ATP => AMP + H+ + 2-Amino-4-hydroxy-6-hydroxymethyl-7-8-dihydropteridinediphosphate | cytosol | 2.7.6.3 | MCR5171864.1 | -
2-amino-4-hydroxy-6-hydroxymethyl-7,8-dihydropteridine-diphosphate:4-aminobenzoate 2-amino-4-hydroxydihydropteridine-6-methenyltransferase | ABEE + 2-Amino-4-hydroxy-6-hydroxymethyl-7-8-dihydropteridinediphosphate => PPi + H+ + Dihydropteroate | cytosol | 2.5.1.15 | MCR5171510.1 or MCR5171864.1 | -
2-amino-4-hydroxy-6-hydroxymethyl-7,8-dihydropteridine:4-aminobenzoate 2-amino-4-hydroxydihydropteridine-6-methenyltransferase | ABEE + 6-hydroxymethyl dihydropterin <=> H2O + Dihydropteroate | cytosol | 2.5.1.15 | MCR5171510.1 or MCR5171864.1 | -
7,8-dihydropteroate:L-glutamate ligase (ADP-forming) | ATP + L-Glutamate + Dihydropteroate => Dihydrofolate + ADP + Phosphate + H+ | cytosol | 6.3.2.12, 6.3.2.17 | MCR5172308.1 and MCR5172308.1 | -
GTP 8,9-hydrolase | H2O + GTP => Formamidopyrimidine nucleoside triphosphate | cytosol | 3.5.4.16 | MCR5172484.1 | -
formamidopyrimidine nucleoside triphosphate amidohydrolase | Formamidopyrimidine nucleoside triphosphate + H2O <=> 2,5-Diaminopyrimidine nucleoside triphosphate + Formate + H+ | cytosol | 3.5.4.16 | MCR5172484.1 | -
2,5-Diaminopyrimidine nucleoside triphosphate mutase | 2,5-Diaminopyrimidine nucleoside triphosphate <=> 2,5-Diamino-6-(5'-triphosphoryl-3',4'-trihydroxy-2'-oxopentyl)- amino-4-oxopyrimidine | cytosol | 3.5.4.16 | MCR5172484.1 | -
2-Amino-4-hydroxy-6-(erythro-1,2,3-trihydroxypropyl) dihydropteridine triphosphate hydrolase | 2,5-Diamino-6-(5'-triphosphoryl-3',4'-trihydroxy-2'-oxopentyl)- amino-4-oxopyrimidine => 7,8-Dihydroneopterin 3'-triphosphate + H2O | cytosol | 3.5.4.16 | MCR5172484.1 | -
Tetrahydrofolate:L-glutamate gamma-ligase (ADP-forming) | ATP + L-Glutamate + Tetrahydrofolate => THF-L-glutamate + ADP + Phosphate + H+ | cytosol | 6.3.2.17 | MCR5172308.1 | -

Subsystem: Folate biosynthesis